Lactobacillus plantarum strain Nizo2262 (Tjmoutinho/Lactobacillus): Histidine metabolism
Organism: Lactiplantibacillus plantarum
15 reactions and 15 genes.
The model file names no subsystems; reactions are grouped by the subsystem or pathway that their identifiers have in BiGG, VMH, KEGG or MetaCyc, so a group may be only a fragment of its pathway.

reaction | equation | compartment | EC | gene rule | PMID
rxn02320_c: 5-Amino-2-oxopentanoate:2-oxoglutarate aminotransferase | 2-Oxoglutarate + L-histidinol-phosphate <=> L-Glutamate + imidazole acetol-phosphate | cytosol | 2.6.1.9 | 1590_._236_._peg_._1726 | -
rxn01639_c: N-Formimino-L-glutamate formiminohydrolase | L-Glutamate + Formamide => H2O + N-Formimino-L-glutamate | cytosol | 3.5.3.8 | 1590_._236_._peg_._1857 | -
rxn01641_c: 5-Formiminotetrahydrofolate:L-glutamate N-formiminotransferase | L-Glutamate + 5-Formiminotetrahydrofolate <=> Tetrahydrofolate + N-Formimino-L-glutamate | cytosol | 2.1.2.5 | 1590_._236_._peg_._1361 | -
rxn00789_c: 1-(5-phospho-D-ribosyl)-ATP:diphosphate phospho-alpha-D-ribosyl-transferase | ATP + PRPP => PPi + H+ + Phosphoribosyl-ATP | cytosol | 2.4.2.17 | 1590_._236_._peg_._1735 | -
rxn02834_c: Phosphoribosyl-ATP pyrophosphohydrolase | H2O + Phosphoribosyl-ATP => PPi + 2 H+ + Phosphoribosyl-AMP | cytosol | 3.6.1.31 | 1590_._236_._peg_._1727 and 1590_._236_._peg_._1728 | -
rxn02835_c: 1-(5-phospho-D-ribosyl)-AMP 1,6-hydrolase | H2O + Phosphoribosyl-AMP <=> phosphoribosylformiminoaicar-phosphate | cytosol | 3.5.4.19 | 1590_._236_._peg_._1727 and 1590_._236_._peg_._1728 | -
rxn03175_c: N-(5'-Phospho-D-ribosylformimino)-5-amino-1- (5''-phospho-D-ribosyl)-4-imidazolecarboxamide ketol-isomerase | H+ + phosphoribosylformiminoaicar-phosphate <=> phosphoribulosylformimino-AICAR-phosphate | cytosol | 5.3.1.16 | 1590_._236_._peg_._1730 | -
rxn03135_c: Imidazole-glycerol-3-phosphate synthase | L-Glutamine + phosphoribulosylformimino-AICAR-phosphate => L-Glutamate + 2 H+ + D-erythro-imidazol-glycerol-phosphate + AICAR | cytosol | 2.4.2.-, 4.1.3.-, 4.3.2.10 | 1590_._236_._peg_._1729 | -
rxn02473_c: D-erythro-1-(Imidazol-4-yl)glycerol 3-phosphate hydro-lyase | D-erythro-imidazol-glycerol-phosphate => H2O + imidazole acetol-phosphate | cytosol | 4.2.1.19 | 1590_._236_._peg_._1732 or 1590_._236_._peg_._250 | -
rxn02160_c: L-Histidinol-phosphate phosphohydrolase | H2O + L-histidinol-phosphate => Phosphate + L-Histidinol | cytosol | 3.1.3.15 | 1590_._236_._peg_._1736 | -
rxn02159_c: L-Histidinol:NAD+ oxidoreductase | NAD + L-Histidinol <=> NADH + H+ + L-Histidinal | cytosol | 1.1.1.23 | 1590_._236_._peg_._1733 or 1590_._236_._peg_._1733 | -
rxn00863_c: L-Histidinal:NAD+ oxidoreductase | H2O + NAD + L-Histidinal => NADH + 2 H+ + L-Histidine | cytosol | 1.1.1.23 | 1590_._236_._peg_._1733 or 1590_._236_._peg_._1733 | -
rxn02353_c: beta-Alanyl-N(pai)-methyl-L-histidine hydrolase | H2O + Anserine <=> beta-Alanine + 1-Methylhistidine | cytosol | 3.4.13.20, 3.4.13.5 | 1590_._236_._peg_._733 | -
rxn00376_c: N-Formyl-L-aspartate amidohydrolase | H2O + N-Formyl-L-aspartate <=> L-Aspartate + Formate | cytosol | 3.5.1.15, 3.5.1.8 | 1590_._236_._peg_._1771 | -
rxn02853_c: Imidazole acetaldehyde:NAD+ oxidoreductase | H2O + NAD + Imidazole acetaldehyde => NADH + 2 H+ + 4-Imidazoleacetate | cytosol | 1.2.1.3 | 1590_._236_._peg_._430 | -

Genes: 1590_._236_._peg_._1726, 1590_._236_._peg_._1735, 1590_._236_._peg_._1736, 1590_._236_._peg_._1733, 1590_._236_._peg_._1727, 1590_._236_._peg_._1728, 1590_._236_._peg_._733, 1590_._236_._peg_._1730, 1590_._236_._peg_._1771, 1590_._236_._peg_._1729, 1590_._236_._peg_._430, 1590_._236_._peg_._1857, 1590_._236_._peg_._1732, 1590_._236_._peg_._250, 1590_._236_._peg_._1361